One subsystem of Path2Models BMID000000141292, a genome-scale metabolic model of Corynebacterium diphtheriae (strain PW8): 1 reaction and 2 genes.
The model assigns no subsystems; reactions are grouped by the KEGG pathway of their KEGG reaction, so a group may be only a fragment of its pathway. Arrows are two-way because the pipeline did not curate directions.

reaction | equation | compartment | EC | gene rule | PMID
chorismate hydroxymutase | chorismate(2-) ⇌ isochorismate(2-) | intracellular | 5.4.4.2, 5.4.99.6 | CDPW8_1091 or MetaCyc_GHZP_1106_MONOMER | -

Subsystem: Biosynthesis of siderophore group nonribosomal peptides